AGORA2 Veillonella parvula Te3 DSM 2008: NAD metabolism
Organism: Veillonella parvula Te3 DSM 2008
8 reactions and 8 genes.

1. NAD Kinase, EC 2.7.1.23
   ATP + NAD+ -> ADP + H+ + NADP+  (cytosol)
   Genes: 479436.15.peg.917

2. NAD kinase (dTTP), EC 2.7.1.23
   dTTP + NAD+ -> dTDP + H+ + NADP+  (cytosol)
   Genes: 479436.15.peg.917

3. nicotinamidase, EC 3.5.1.19
   H2O + Nicotinamide -> Nicotinate + Ammonium  (cytosol)
   Genes: 479436.15.peg.1711

4. NAPRTase, EC 2.4.2.11
   H+ + Nicotinate + 5-Phospho-alpha-D-ribose 1-diphosphate -> Nicotinate D-ribonucleotide + Diphosphate  (cytosol)
   Genes: 479436.15.peg.276

5. Nicotinate-Nucleotide Adenylyltransferase, EC 2.7.7.1, 2.7.7.18
   ATP + H+ + Nicotinate D-ribonucleotide -> Deamino-NAD+ + Diphosphate  (cytosol)
   Genes: 479436.6.794.peg

6. NAD synthase (nh3), EC 6.3.1.5, 6.3.5.1
   ATP + Deamino-NAD+ + Ammonium -> AMP + H+ + NAD+ + Diphosphate  (cytosol)
   Genes: 479436.6.269.peg

7. Nicotinate-nucleotide dimethylbenzimidazole phosphoribosyltransferase, EC 2.4.2.21
   5,6-Dimethylbenzimidazole + Nicotinate D-ribonucleotide -> N1-(5-Phospho-alpha-D-ribosyl)-5,6-dimethylbenzimidazole + H+ + Nicotinate  (cytosol)
   Genes: 479436.15.peg.1590 or 479436.15.peg.1444 or 479436.15.peg.1445

8. Nicotinate D-Ribonucleotide:Pyrophosphate Phosphoribosyltransferase, EC 2.4.2.11
   Nicotinate D-ribonucleotide + Diphosphate <-> H+ + Nicotinate + 5-Phospho-alpha-D-ribose 1-diphosphate  (cytosol)